One subsystem of Path2Models BMID000000142718, a genome-scale metabolic model of Cylindrospermum stagnale PCC 7417: 8 reactions and 13 genes.
The model assigns no subsystems; reactions are grouped by the KEGG pathway of their KEGG reaction, so a group may be only a fragment of its pathway. Arrows are two-way because the pipeline did not curate directions.

reaction | equation | compartment | EC | gene rule | PMID
Succinate-semialdehyde:NAD+ oxidoreductase | 2 H(+) + NADH(2-) + succinate(2-) ⇌ 4-oxobutanoate + H2O + NAD(+) | intracellular | 1.2.1.16, 1.2.1.24 | Cylst_0283 | -
(S)-3-Hydroxybutanoyl-CoA:NAD+ oxidoreductase | H(+) + NADH(2-) + acetoacetyl-CoA(4-) ⇌ (S)-3-hydroxybutanoyl-CoA(4-) + NAD(+) | intracellular | 1.1.1.157, 1.1.1.211, 1.1.1.35 | Cylst_6467 | -
(S)-3-Hydroxybutanoyl-CoA:NADP+ oxidoreductase | H(+) + acetoacetyl-CoA(4-) + NADPH ⇌ (S)-3-hydroxybutanoyl-CoA(4-) + NADP(+) | intracellular | 1.1.1.157, 1.1.1.35 | Cylst_6467 | -
Succinate-semialdehyde:NADP+ oxidoreductase | 2 H(+) + succinate(2-) + NADPH ⇌ 4-oxobutanoate + H2O + NADP(+) | intracellular | 1.2.1.16, 1.2.1.79 | Cylst_0283 | -
Succinate:ubiquinone oxidoreductase | succinate(2-) + Ubiquinone ⇌ Ubiquinol + fumarate(2-) | intracellular | 1.3.5.1 | Cylst_3594 or Cylst_5588 | -
pyruvate:pyruvate acetaldehydetransferase (decarboxylating) | H(+) + 2 pyruvate ⇌ CO(2) + 2-acetyllactate | intracellular | 2.2.1.6, 4.1.3.18 | Cylst_0282 or Cylst_0780 or Cylst_4197 or Cylst_6619 | -
pyruvate:ferredoxin 2-oxidoreductase (CoA-acetylating) | H(+) + CO(2) + reduced ferredoxin + acetyl-CoA(4-) ⇌ CoA + oxidized ferredoxin + pyruvate | intracellular | 1.2.7.-, 1.2.7.1 | Cylst_0038 or Cylst_1946 or Cylst_4775 or Cylst_4857 or Cylst_2025 | -
Acetyl-CoA:formate C-acetyltransferase | CoA + pyruvate ⇌ acetyl-CoA(4-) + formate | intracellular | 1.97.1.4, 2.3.1.54 | Cylst_0038 or Cylst_1946 or Cylst_4775 or Cylst_4857 | -

Subsystem: Butanoate metabolism